# Carotenoid biosynthesis - Sulfitobacter sp. D7
KEGG pathway suld00906
Organism: Sulfitobacter sp. D7 (Prokaryotes > Bacteria > Alphaproteobacteria > Sulfitobacter)
Genes are placed on KEGG's reference pathway by orthology. The organism may not use every step.
Class: Metabolism > Metabolism of terpenoids and polyketides

Reactions:
Geranylgeranyl diphosphate => Prephytoene diphosphate. 2 Geranylgeranyl diphosphate <=> Diphosphate + Prephytoene diphosphate (R02065, EC 2.5.1.32). Catalysed by 15-cis-phytoene synthase: B5M07_08510.
Prephytoene diphosphate => 15-cis-Phytoene. Prephytoene diphosphate <=> Diphosphate + 15-cis-Phytoene (R04218, EC 2.5.1.32). Catalysed by 15-cis-phytoene synthase: B5M07_08510.
Prephytoene diphosphate => 15-cis-Phytoene. Prephytoene diphosphate <=> all-trans-Phytoene + Diphosphate (R07270, EC 2.5.1.32). Catalysed by 15-cis-phytoene synthase: B5M07_08510.
